One subsystem of Path2Models BMID000000140926, a genome-scale metabolic model of Geobacter metallireducens (strain GS-15 / ATCC 53774 / DSM 7210): 1 reaction and 1 gene.
The model assigns no subsystems; reactions are grouped by the KEGG pathway of their KEGG reaction, so a group may be only a fragment of its pathway. Arrows are two-way because the pipeline did not curate directions.

- Dimethylallyl diphosphate + polynucleotide <=> diphosphate(3-) + tRNA containing 6-isopentenyladenosine in the intracellular. delta2-isopentenyl-diphosphate:tRNA isopentenyltransferase (EC 2.5.1.75, 2.5.1.8), encoded by Gmet_2052. KEGG R01122.

Subsystem: Zeatin biosynthesis